Cardiolipin Biosynthesis CL(8:0/12:0/13:0/13:0) (SMP0304910)

Organism: Mus musculus
Category: Metabolite Pathway / Metabolic

Description:
Cardiolipin (CL) is an important component of the inner mitochondrial membrane where it constitutes about 20% of the total lipid composition. It is essential for the optimal function of numerous enzymes that are involved in mitochondrial energy metabolism (Wikipedia). Cardiolipin biosynthesis occurs mainly in the mitochondria, but there also exists an alternative synthesis route for CDP-diacylglycerol that takes place in the endoplasmic reticulum. This second route may supplement this pathway. All membrane-localized enzymes are coloured dark green in the image. First, dihydroxyacetone phosphate (or glycerone phosphate) from glycolysis is used by the cytosolic enzyme glycerol-3-phosphate dehydrogenase [NAD(+)] to synthesize sn-glycerol 3-phosphate. Second, the mitochondrial outer membrane enzyme glycerol-3-phosphate acyltransferase esterifies an acyl-group to the sn-1 position of sn-glycerol 3-phosphate to form 1-acyl-sn-glycerol 3-phosphate (lysophosphatidic acid or LPA). Third, the enzyme 1-acyl-sn-glycerol-3-phosphate acyltransferase converts LPA into phosphatidic acid (PA or 1,2-diacyl-sn-glycerol 3-phosphate) by esterifying an acyl-group to the sn-2 position of the glycerol backbone. PA is then transferred to the inner mitochondrial membrane to continue cardiolipin synthesis. Fourth, magnesium-dependent phosphatidate cytidylyltransferase catalyzes the conversion of PA into CDP-diacylglycerol. Fifth, CDP-diacylglycerol--glycerol-3-phosphate 3-phosphatidyltransferase synthesizes phosphatidylglycerophosphate (PGP). Sixth, phosphatidylglycerophosphatase and protein-tyrosine phosphatase dephosphorylates PGP to form phosphatidylglycerol (PG). Last, cardiolipin synthase catalyzes the synthesis of cardiolipin by transferring a phosphatidyl group from a second CDP-diacylglycerol to PG. It requires a divalent metal cation cofactor.

References:
PMID 3027100, PMID 3755721, PMID 3015943, PMID 1721057, PMID 16682971, PMID 16141072